One subsystem of Lactobacillus crispatus strain UMNLC7 (Tjmoutinho/Lactobacillus), a genome-scale metabolic model of Lactobacillus crispatus: 6 reactions and 6 genes.
The model file names no subsystems; reactions are grouped by the subsystem or pathway that their identifiers have in BiGG, VMH, KEGG or MetaCyc, so a group may be only a fragment of its pathway.

1. ATP:6-deoxy-L-galactose 1-phosphotransferase, EC 2.7.1.52
   ATP + L-Fucose <=> ADP + H+ + L-Fucose 1-phosphate  (cytosol)
   Genes: 47770__SBML_DOTJSBML_DOT__peg_._539

2. ATP:D-fructose 1-phosphotransferase, EC 2.7.1.3
   ATP + D-Fructose <=> ADP + H+ + D-fructose-1-phosphate  (cytosol)
   Genes: 47770__SBML_DOTJSBML_DOT__peg_._860

3. ATP:D-fructose-1-phosphate 6-phosphotransferase, EC 2.7.1.56
   ATP + D-fructose-1-phosphate <=> ADP + H+ + D-fructose-1,6-bisphosphate  (cytosol)
   Genes: 47770__SBML_DOTJSBML_DOT__peg_._539 or 47770__SBML_DOTJSBML_DOT__peg_._315

4. D-Fructose 1-phosphate D-glyceraldehyde-3-phosphate-lyase, EC 4.1.2.13
   D-fructose-1-phosphate <=> Glycerone-phosphate + D-Glyceraldehyde  (cytosol)
   Genes: 47770__SBML_DOTJSBML_DOT__peg_._151

5. L-Rhamnulose-1-phosphate lactaldehyde-lyase, EC 4.1.2.19
   L-Rhamnulose 1-phosphate <=> Glycerone-phosphate + L-Lactaldehyde  (cytosol)
   Genes: 47770__SBML_DOTJSBML_DOT__peg_._1567

6. ATP:D-glyceraldehyde 3-phosphotransferase, EC 2.7.1.28
   ATP + D-Glyceraldehyde <=> ADP + H+ + Glyceraldehyde3-phosphate  (cytosol)
   Genes: 47770__SBML_DOTJSBML_DOT__peg_._45

Subsystem: Fructose and mannose metabolism